One subsystem of 382_genome (pavan-kumar-s/community_modelling), a genome-scale metabolic model of an organism or community that the file does not name: 20 reactions and 1 gene.

- UDPglucuronate + Estrone <-> UDP + Estrone glucuronide in the cytosol. UDPglucuronate beta-D-glucuronosyltransferase(acceptor-unspecific) (EC 2.4.1.17), encoded by NODE_1_2337218_2336622. KEGG R02358; MetaNetX MNXR107460.
- 2 H+ + 2 UDPglucuronate + Bilirubin -> 2 UDP + Bilirubin-bisglucuronoside in the cytosol. UDPglucuronate beta-D-glucuronosyltransferase(acceptor-unspecific) (EC 2.4.1.17), encoded by NODE_1_2337218_2336622. MetaNetX MNXR107483.
- UDPglucuronate + Androsterone <-> UDP + Androsterone glucuronide in the cytosol. UDPglucuronate beta-D-glucuronosyltransferase(acceptor-unspecific) (EC 2.4.1.17), encoded by NODE_1_2337218_2336622. KEGG R02478; MetaNetX MNXR107535.
- UDPglucuronate + Testosterone <-> UDP + Testosterone glucuronide in the cytosol. 17beta-hydroxysteroid UDP-glucuronosyltransferase (EC 2.4.1.17), encoded by NODE_1_2337218_2336622. KEGG R02502; MetaNetX MNXR107547.
- H+ + UDPglucuronate + Tretin M -> UDP + Retinoyl glucuronide in the cytosol. rxn02078 (EC 2.4.1.17), encoded by NODE_1_2337218_2336622. KEGG R02902; MetaNetX MNXR107814.
- UDPglucuronate + Estradiol <-> UDP + Estradiol-17beta 3-glucuronide in the cytosol. UDPglucuronate beta-D-glucuronosyltransferase(acceptor-unspecific) (EC 2.4.1.17), encoded by NODE_1_2337218_2336622. KEGG R03091; MetaNetX MNXR107942.
- UDPglucuronate + Etiocholan-3alpha-ol-17-one <-> UDP + Etiocholan-3alpha-ol-17-one 3-glucuronide in the cytosol. UDPglucuronate beta-D-glucuronosyltransferase(acceptor-unspecific) (EC 2.4.1.17), encoded by NODE_1_2337218_2336622. KEGG R04352; MetaNetX MNXR108834.
- UDPglucuronate + 2-Methoxyestrone <-> UDP + 2-Methoxyestrone 3-glucuronide in the cytosol. UDPglucuronate beta-D-glucuronosyltransferase(acceptor-unspecific) (EC 2.4.1.17), encoded by NODE_1_2337218_2336622. KEGG R04353; MetaNetX MNXR108835.
- UDPglucuronate + 2-Methoxyestradiol-17beta <-> UDP + 2-Methoxy-estradiol-17beta 3-glucuronide in the cytosol. UDPglucuronate beta-D-glucuronosyltransferase(acceptor-unspecific) (EC 2.4.1.17), encoded by NODE_1_2337218_2336622. KEGG R04354; MetaNetX MNXR108836.
- UDPglucuronate + Estriol <-> UDP + 16-Glucuronide-estriol in the cytosol. UDPglucuronate beta-D-glucuronosyltransferase(acceptor-unspecific) (EC 2.4.1.17), encoded by NODE_1_2337218_2336622. KEGG R04683; MetaNetX MNXR109043.
- UDPglucuronate + Trichloroethanol <-> UDP + Urochloralic acid in the cytosol. UDP-glucuronate beta-D-glucuronosyltransferase (EC 2.4.1.17), encoded by NODE_1_2337218_2336622. KEGG R07106; MetaNetX MNXR110814.
- UDPglucuronate + SN-38 <-> UDP + SN-38G in the cytosol. rxn11787 (EC 2.4.1.17), encoded by NODE_1_2337218_2336622. KEGG R08259; MetaNetX MNXR111814.
- UDPglucuronate + Codeine <-> UDP + Codeine-6-glucuronide in the cytosol. rxn11789 (EC 2.4.1.17), encoded by NODE_1_2337218_2336622. KEGG R08261; MetaNetX MNXR111816.
- UDPglucuronate + Morphine <-> UDP + Morphine-3-glucuronide in the cytosol. rxn11790 (EC 2.4.1.17), encoded by NODE_1_2337218_2336622. KEGG R08262; MetaNetX MNXR111817.
- UDPglucuronate + Morphine <-> UDP + Morphine-6-glucuronide in the cytosol. rxn11791 (EC 2.4.1.17), encoded by NODE_1_2337218_2336622. KEGG R08263; MetaNetX MNXR111818.
- UDPglucuronate + ROH <-> UDP + Glucuronide in the cytosol. UDPglucuronate beta-D-glucuronosyltransferase (acceptor-unspecific) (EC 2.4.1.17), encoded by NODE_1_2337218_2336622. KEGG R01383; MetaNetX MNXR106962.
- H2O + UDPglucuronate -> UDP + Glucuronate in the cytosol. UDP-glucuronate glucuronohydrolase (EC 2.4.1.17), encoded by NODE_1_2337218_2336622. KEGG R08615; MetaNetX MNXR105069.
- H2O + UDPglucuronate -> UDP + beta-D-Glucuronic acid in the cytosol. UDP-glucuronate glucuronohydrolase (EC 2.4.1.17), encoded by NODE_1_2337218_2336622.
- UDPglucuronate + 4-(Methylnitrosamino)-1-(3-pyridyl)-1-butanol <-> UDP + 4-(Methylnitrosamino)-1-(3-pyridyl)-1-butanol glucuronide in the cytosol. R09426 (EC 2.4.1.17), encoded by NODE_1_2337218_2336622.
- H+ + UDPglucuronate + 4-(Methylnitrosamino)-1-(3-pyridyl)-1-butanol <-> UDP + NNAL-N-glucuronide in the cytosol. R09427 (EC 2.4.1.17), encoded by NODE_1_2337218_2336622.

Subsystem: nicotine degradation V